Glutathione metabolism in an organism or community that the file does not name
Subsystem of Quek2008 - Genome-scale metabolic network of Mus musculus (ankueken/concordant_complexes), a genome-scale metabolic model of an organism or community that the file does not name. It holds 17 reactions.
The model file names no subsystems; reactions are grouped by the subsystem or pathway that their identifiers have in BiGG, VMH, KEGG or MetaCyc, so a group may be only a fragment of its pathway.

1. 5-Oxoproline amidohydrolase (ATP-hydrolysing) (R00251)
   2 H2O + ATP + 5-Oxoproline => ADP + L-Glutamate  (cytosol)

2. L-Glutamate:L-cysteine gamma-ligase (ADP-forming) (R00894)
   ATP + L-Glutamate + L-Cysteine => ADP + gamma-L-Glutamyl-L-cysteine  (cytosol)

3. gamma-L-Glutamyl-L-cysteine:glycine ligase (ADP-forming) (R00497)
   ATP + Glycine + gamma-L-Glutamyl-L-cysteine => ADP + Glutathione  (cytosol)

4. glutathione:NADP+ oxidoreductase (R00115)
   2 Glutathione <=> NADPH + H+ + Glutathione disulfide  (cytosol)

5. Glutathione:protein-disulfide oxidoreductase (R02824)
   2 Glutathione + Insulin <=> Glutathione disulfide + Insulin dithiol  (cytosol)

6. Glutathione:lipid-hydroperoxide oxidoreductase (R03167)
   2 Glutathione + Lipid hydroperoxide <=> 2 H2O + Glutathione disulfide + Lipid  (cytosol)

7. Glutathione:protein-disulfide oxidoreductase (R03915)
   Glutathione disulfide + Protein dithiol <=> 2 Glutathione + Protein disulfide  (cytosol)

8. Glutathione:hydrogen-peroxide oxidoreductase (R00274)
   H2O2 + 2 Glutathione => 2 H2O + Glutathione disulfide  (cytosol)

9. glutathione hydralase (periplasmic) (R00494)
   H2O + Glutathione => L-Glutamate + Cys-Gly  (cytosol)

10. membrane alanyl aminopeptidase (R00899)
   H2O + Cys-Gly => Glycine + L-Cysteine  (cytosol)

11. glutathione:L-amino-acid 5-glutamyltransferase (R01262)
   Glutathione + L-Amino acid => Cys-Gly + (5-L-Glutamyl)-L-amino acid  (cytosol)

12. RX:glutathione R-transferase (R03522)
   Glutathione + RX => HX + R-S-Glutathione  (cytosol)

13. (5-Glutamyl)-peptide:amino-acid 5-glutamyltransferase (R03916)
   H2O + R-S-Glutathione => L-Glutamate + R-S-Alanylglycine  (cytosol)

14. rxn12003 (R04951)
   R-S-Alanylglycine => Glycine + R-S-Alanine  (cytosol)

15. Isocitrate:NADP+ oxidoreductase (decarboxylating) (R00267)
   Isocitrate <=> NADPH + CO2 + 2-Oxoglutarate + H+  (cytosol)

16. Isocitrate:NADP+ oxidoreductase (decarboxylating) (R00267_mt)
   NADP+_mt [mitochondria] + Isocitrate_mt [mitochondria] <=> NADPH_mt [mitochondria] + CO2_mt [cytosol] + 2-Oxoglutarate_mt [cytosol] + H+_mt [cytosol]

17. RX:glutathione R-transferase (R03522_mt)
   Glutathione_mt + RX_mt => HX_mt + R-S-Glutathione_mt  (mitochondria)